SRR9219986.asm1 (Gibbons-Lab/2021_microbiome_course_data): Alternate Carbon and Nitrogen source, Dipeptide Metabolism
Organism: an organism or community that the file does not name
14 reactions and 2 genes.
The model file names no subsystems; reactions are grouped by the subsystem or pathway that their identifiers have in BiGG, VMH, KEGG or MetaCyc, so a group may be only a fragment of its pathway.

1. 1 Pyrroline 2 carboxylate cyclation
   5-Amino-2-oxopentanoate <=> 1-Pyrroline-2-carboxylate + H2O + H+  (cytosol)
   Genes: none (spontaneous)

2. Aminopeptidase  Ala His
   L alaninylhistidine + H2O => L-Alanine + L-Histidine  (cytosol)
   Genes: k141_55_127 or k141_91_66

3. Aminopeptidase  Ala Leu
   L alaninylleucine + H2O => L-Alanine + L-Leucine  (cytosol)
   Genes: k141_55_127 or k141_91_66

4. Hydrolysis of Leucylleucine in the small intestine for cellular uptake, EC 3.4.13
   H2O + Leucylleucine <=> 2 L-Leucine  (cytosol)
   Genes: k141_55_127 or k141_91_66

5. Aminopeptidase  Ala Thr
   L alaninylthreonine + H2O => L-Alanine + L-Threonine  (cytosol)
   Genes: k141_55_127 or k141_91_66

6. Aminopeptidase  Ala Trp
   L alaninyltryptophan + H2O => L-Alanine + L-Tryptophan  (cytosol)
   Genes: k141_55_127 or k141_91_66

7. Aminopeptidase  Gly Gln
   L glycinylglutamine + H2O => L-Glutamine + Glycine  (cytosol)
   Genes: k141_55_127 or k141_91_66

8. Aminopeptidase  Gly Glu
   L glycinylglutamate + H2O => L-Glutamate + Glycine  (cytosol)
   Genes: k141_55_127 or k141_91_66

9. Aminopeptidase  Gly Met
   L Glycinylmethionine + H2O => Glycine + L-Methionine  (cytosol)
   Genes: k141_55_127 or k141_91_66

10. Aminopeptidase  Gly Ser
   L glycinylserine + H2O => Glycine + L-Serine  (cytosol)
   Genes: k141_55_127 or k141_91_66

11. Aminopeptidase  His Gly
   H2O + L histidinylglycine => Glycine + L-Histidine  (cytosol)
   Genes: k141_55_127 or k141_91_66

12. Aminopeptidase  His His
   H2O + L histidinylhistidine => 2 L-Histidine  (cytosol)
   Genes: k141_55_127 or k141_91_66

13. Hydrolysis of glycylycine for uptake
   Glycylglycine + H2O => 2 Glycine  (cytosol)
   Genes: k141_55_127 or k141_91_66

14. Hydrolysis of glycylphenylalanine, EC 3.4.11.2
   Glycylphenylalanine + H2O => Glycine + L-Phenylalanine  (cytosol)
   Genes: k141_55_127 or k141_91_66

Genes: k141_55_127, k141_91_66